A KEGG organism pathway
Organism: Helicobacter pylori oki154 (Prokaryotes > Bacteria > Campylobacterota > Helicobacter)
Genes are placed on KEGG's reference pathway by orthology. The organism may not use every step.

## Reaction sequence 1
Step 1: D-Fructose 6-phosphate => D-Glucosamine 6-phosphate. L-Glutamine + D-Fructose 6-phosphate <=> L-Glutamate + D-Glucosamine 6-phosphate (R00768, EC 2.6.1.16). Catalysed by glutamine---fructose-6-phosphate transaminase (isomerizing): HPOKI154_07670.
Step 2: D-Glucosamine 6-phosphate => alpha-D-Glucosamine 1-phosphate. alpha-D-Glucosamine 1-phosphate <=> D-Glucosamine 6-phosphate (R02060, EC 5.4.2.10). Catalysed by phosphoglucosamine mutase: HPOKI154_00440.
Step 3: alpha-D-Glucosamine 1-phosphate => N-Acetyl-alpha-D-glucosamine 1-phosphate. Acetyl-CoA + alpha-D-Glucosamine 1-phosphate <=> CoA + N-Acetyl-alpha-D-glucosamine 1-phosphate (R05332, EC 2.3.1.157). Catalysed by bifunctional UDP-N-acetylglucosamine pyrophosphorylase / glucosamine-1-phosphate N-acetyltransferase: glmU (HPOKI154_03470).
Step 4: N-Acetyl-alpha-D-glucosamine 1-phosphate => UDP-N-acetyl-alpha-D-glucosamine. UTP + N-Acetyl-alpha-D-glucosamine 1-phosphate <=> Diphosphate + UDP-N-acetyl-alpha-D-glucosamine (R00416, EC 2.7.7.23). Catalysed by bifunctional UDP-N-acetylglucosamine pyrophosphorylase / glucosamine-1-phosphate N-acetyltransferase: glmU.
Step 5: UDP-N-acetyl-alpha-D-glucosamine => UDP-N-acetyl-3-(1-carboxyvinyl)-D-glucosamine. Phosphoenolpyruvate + UDP-N-acetyl-alpha-D-glucosamine <=> UDP-N-acetyl-3-(1-carboxyvinyl)-D-glucosamine + Orthophosphate (R00660, EC 2.5.1.7). Catalysed by UDP-N-acetylglucosamine 1-carboxyvinyltransferase: HPOKI154_03315.
Step 6: UDP-N-acetyl-3-(1-carboxyvinyl)-D-glucosamine => UDP-N-acetylmuramate. UDP-N-acetylmuramate + NAD+ <=> UDP-N-acetyl-3-(1-carboxyvinyl)-D-glucosamine + NADH + H+ (R03191, EC 1.3.1.98). Catalysed by UDP-N-acetylmuramate dehydrogenase: murB (HPOKI154_07065). Alternatively: UDP-N-acetylmuramate + NADP+ <=> UDP-N-acetyl-3-(1-carboxyvinyl)-D-glucosamine + NADPH + H+ (R03192, EC 1.3.1.98). Catalysed by UDP-N-acetylmuramate dehydrogenase: murB.

## Reaction sequence 2
Step 1: UDP-N-acetyl-alpha-D-glucosamine => UDP-2-acetamido-2,6-dideoxy-beta-L-arabino-hexos-4-ulose. UDP-N-acetyl-alpha-D-glucosamine <=> UDP-2-acetamido-2,6-dideoxy-beta-L-arabino-hexos-4-ulose + H2O (R09697, EC 4.2.1.115). Catalysed by UDP-N-acetylglucosamine 4,6-dehydratase: HPOKI154_04300.
Step 2: UDP-2-acetamido-2,6-dideoxy-beta-L-arabino-hexos-4-ulose => UDP-4-amino-4,6-dideoxy-N-acetyl-beta-L-altrosamine. UDP-4-amino-4,6-dideoxy-N-acetyl-beta-L-altrosamine + 2-Oxoglutarate <=> UDP-2-acetamido-2,6-dideoxy-beta-L-arabino-hexos-4-ulose + L-Glutamate (R09825, EC 2.6.1.92). Catalysed by UDP-4-amino-4,6-dideoxy-L-N-acetyl-beta-L-altrosamine transaminase: HPOKI154_05410.
Step 3: UDP-4-amino-4,6-dideoxy-N-acetyl-beta-L-altrosamine => UDP-2,4-bis(acetamido)-2,4,6-trideoxy-beta-L-altropyranose. UDP-4-amino-4,6-dideoxy-N-acetyl-beta-L-altrosamine + Acetyl-CoA <=> UDP-2,4-bis(acetamido)-2,4,6-trideoxy-beta-L-altropyranose + CoA (R09842, EC 2.3.1.202). Catalysed by UDP-4-amino-4,6-dideoxy-N-acetyl-beta-L-altrosamine N-acetyltransferase: HPOKI154_01765.
Step 4: UDP-2,4-bis(acetamido)-2,4,6-trideoxy-beta-L-altropyranose => 2,4-Bis(acetamido)-2,4,6-trideoxy-beta-L-altropyranose. UDP-2,4-bis(acetamido)-2,4,6-trideoxy-beta-L-altropyranose + H2O <=> 2,4-Bis(acetamido)-2,4,6-trideoxy-beta-L-altropyranose + UDP (R09834, EC 3.6.1.57). Catalysed by UDP-2,4-diacetamido-2,4,6-trideoxy-beta-L-altropyranose hydrolase: HPOKI154_01760.
Step 5: 2,4-Bis(acetamido)-2,4,6-trideoxy-beta-L-altropyranose => Pseudaminic acid. 2,4-Bis(acetamido)-2,4,6-trideoxy-beta-L-altropyranose + Phosphoenolpyruvate + H2O <=> Pseudaminic acid + Orthophosphate (R09841, EC 2.5.1.97). Catalysed by pseudaminic acid synthase: HPOKI154_00970.
Step 6: Pseudaminic acid => CMP-pseudaminic acid. Pseudaminic acid + CTP <=> CMP-pseudaminic acid + Diphosphate (R09843, EC 2.7.7.81). Catalysed by pseudaminic acid cytidylyltransferase: HPOKI154_01755.

## Reaction sequence 3
Step 1: Sedoheptulose 7-phosphate <=> D-glycero-beta-D-manno-Heptose 7-phosphate (R05645, EC 5.3.1.28). Catalysed by D-sedoheptulose 7-phosphate isomerase: HPOKI154_04370.
Step 2: D-glycero-beta-D-manno-Heptose 7-phosphate => D-glycero-beta-D-manno-Heptose 1,7-bisphosphate. ATP + D-glycero-beta-D-manno-Heptose 7-phosphate <=> ADP + D-glycero-beta-D-manno-Heptose 1,7-bisphosphate (R05646, EC 2.7.1.167). Catalysed by D-beta-D-heptose 7-phosphate kinase / D-beta-D-heptose 1-phosphate adenosyltransferase: HPOKI154_04375.
Step 3: D-glycero-beta-D-manno-Heptose 1,7-bisphosphate => D-glycero-beta-D-manno-Heptose 1-phosphate. D-glycero-beta-D-manno-Heptose 1,7-bisphosphate + H2O <=> D-glycero-beta-D-manno-Heptose 1-phosphate + Orthophosphate (R05647, EC 3.1.3.82). Catalysed by D-glycero-D-manno-heptose 1,7-bisphosphate phosphatase: HPOKI154_04385.
Step 4: D-glycero-beta-D-manno-Heptose 1-phosphate => ADP-D-glycero-beta-D-manno-heptose. ATP + D-glycero-beta-D-manno-Heptose 1-phosphate <=> Diphosphate + ADP-D-glycero-beta-D-manno-heptose (R05644, EC 2.7.7.70). Catalysed by D-beta-D-heptose 7-phosphate kinase / D-beta-D-heptose 1-phosphate adenosyltransferase: HPOKI154_04375.
Step 5: ADP-D-glycero-beta-D-manno-heptose <=> ADP-L-glycero-beta-D-manno-heptose (R05176, EC 5.1.3.20). Catalysed by ADP-L-glycero-D-manno-heptose 6-epimerase: HPOKI154_04380.

## Reaction sequence 4
Step 1: D-Ribulose 5-phosphate => D-Arabinose 5-phosphate. D-Arabinose 5-phosphate <=> D-Ribulose 5-phosphate (R01530, EC 5.3.1.13). Catalysed by arabinose-5-phosphate isomerase: HPOKI154_07115.
Step 2: D-Arabinose 5-phosphate => 3-Deoxy-D-manno-octulosonate 8-phosphate. 3-Deoxy-D-manno-octulosonate 8-phosphate + Orthophosphate <=> Phosphoenolpyruvate + D-Arabinose 5-phosphate + H2O (R03254, EC 2.5.1.55). Catalysed by 2-dehydro-3-deoxyphosphooctonate aldolase (KDO 8-P synthase): HPOKI154_08045.
Step 3: 3-Deoxy-D-manno-octulosonate 8-phosphate => 3-Deoxy-D-manno-octulosonate. 3-Deoxy-D-manno-octulosonate 8-phosphate + H2O <=> 3-Deoxy-D-manno-octulosonate + Orthophosphate (R03350, EC 3.1.3.45). Catalysed by 3-deoxy-D-manno-octulosonate 8-phosphate phosphatase (KDO 8-P phosphatase): HPOKI154_00100.
Step 4: 3-Deoxy-D-manno-octulosonate => CMP-3-deoxy-D-manno-octulosonate. CTP + 3-Deoxy-D-manno-octulosonate <=> Diphosphate + CMP-3-deoxy-D-manno-octulosonate (R03351, EC 2.7.7.38). Catalysed by 3-deoxy-manno-octulosonate cytidylyltransferase (CMP-KDO synthetase): HPOKI154_01265.

## Reaction sequence 5
Step 1: alpha-D-Glucose => alpha-D-Glucose 6-phosphate. ATP + alpha-D-Glucose <=> ADP + alpha-D-Glucose 6-phosphate (R01786, EC 2.7.1.2). Catalysed by glucokinase: HPOKI154_05490.
Step 2: alpha-D-Glucose 6-phosphate => D-Glucose 1-phosphate. D-Glucose 1-phosphate <=> alpha-D-Glucose 6-phosphate (R00959, EC 5.4.2.2). Catalysed by phosphomannomutase / phosphoglucomutase: HPOKI154_06445.
Step 3: D-Glucose 1-phosphate => UDP-glucose. UTP + D-Glucose 1-phosphate <=> Diphosphate + UDP-glucose (R00289, EC 2.7.7.9). Catalysed by UTP--glucose-1-phosphate uridylyltransferase: HPOKI154_03305.

## Reaction sequence 6
Step 1: GDP-mannose => GDP-4-dehydro-6-deoxy-D-mannose. GDP-mannose <=> GDP-4-dehydro-6-deoxy-D-mannose + H2O (R00888, EC 4.2.1.47). Catalysed by GDPmannose 4,6-dehydratase: HPOKI154_07820.
Step 2: GDP-4-dehydro-6-deoxy-D-mannose => GDP-L-fucose. GDP-L-fucose + NADP+ <=> GDP-4-dehydro-6-deoxy-D-mannose + NADPH + H+ (R05692, EC 1.1.1.271). Catalysed by GDP-L-fucose synthase: HPOKI154_07815.

## Reaction sequence 7 (genes listed for only part of it)
Step 1: D-Fructose 6-phosphate <=> D-Mannose 6-phosphate. Reaction R00772. No gene is listed for this step.
Step 2: D-Mannose 6-phosphate <=> D-Mannose 1-phosphate (R01818, EC 5.4.2.8). Catalysed by phosphomannomutase / phosphoglucomutase: HPOKI154_06445.
Step 3: D-Mannose 1-phosphate => GDP-mannose. GTP + D-Mannose 1-phosphate <=> Diphosphate + GDP-mannose (R00885, EC 2.7.7.13). Catalysed by mannose-1-phosphate guanylyltransferase: HPOKI154_07825.
Step 4: GDP-mannose => GDP-4-dehydro-6-deoxy-D-mannose. Reaction R00888 (HPOKI154_07820), as in step 1 of reaction sequence 6.
Step 5: GDP-4-dehydro-6-deoxy-D-mannose => GDP-4-amino-4,6-dideoxy-alpha-D-mannose. Reaction R10460. No gene is listed for this step.

## Reaction sequence 8 (genes listed for only part of it)
Step 1: Sedoheptulose 7-phosphate <=> D-glycero-alpha-D-manno-Heptose 7-phosphate (R09769, EC 5.3.1.28). Catalysed by D-sedoheptulose 7-phosphate isomerase: HPOKI154_04370.
Step 2: D-glycero-alpha-D-manno-Heptose 7-phosphate => D-glycero-alpha-D-manno-Heptose 1,7-bisphosphate. Reaction R09770. No gene is listed for this step.
Step 3: D-glycero-alpha-D-manno-Heptose 1,7-bisphosphate => D-glycero-alpha-D-manno-Heptose 1-phosphate. D-glycero-alpha-D-manno-Heptose 1,7-bisphosphate + H2O <=> D-glycero-alpha-D-manno-Heptose 1-phosphate + Orthophosphate (R09771, EC 3.1.3.83). Catalysed by D-glycero-D-manno-heptose 1,7-bisphosphate phosphatase: HPOKI154_04385.
Step 4: D-glycero-alpha-D-manno-Heptose 1-phosphate => GDP-D-glycero-alpha-D-manno-heptose. Reaction R09772. No gene is listed for this step.

## Further reactions
UDP-N-acetyl-2-amino-2-deoxy-D-glucuronate => UDP-2-acetamido-2-deoxy-alpha-D-ribo-hex-3-uluronate. UDP-N-acetyl-2-amino-2-deoxy-D-glucuronate + NAD+ <=> UDP-2-acetamido-2-deoxy-alpha-D-ribo-hex-3-uluronate + NADH + H+ (R10140, EC 1.1.1.335). Catalysed by UDP-N-acetyl-2-amino-2-deoxyglucuronate dehydrogenase: HPOKI154_03450.
UDP-glucose <=> UDP-alpha-D-galactose (R00291, EC 5.1.3.2). Catalysed by UDP-glucose 4-epimerase: HPOKI154_05440.
alpha-D-Glucose 6-phosphate <=> D-Fructose 6-phosphate (R13199, EC 5.3.1.9). Catalysed by glucose-6-phosphate isomerase: HPOKI154_05815.

The pathway described above: Biosynthesis of nucleotide sugars - Helicobacter pylori oki154
KEGG pathway hpye01250
Class: Pathway map

## Modules complete in this genome
CMP-KDO biosynthesis, ribulose-5P => CMP-KDO (M00063)
ADP-LDmanHep biosynthesis, sedoheptulose-7P => ADP-LDmanHep (M00064)
UDP-Glc biosynthesis, Glc => UDP-Glc (M00549)
UDP-GlcNAc biosynthesis, prokaryotes, Fru-6P => UDP-GlcNAc (M00909)
UDP-MurNAc biosynthesis, Fru-6P => UDP-MurNAc (M00995)
GDP-L-Fuc biosynthesis, GDP-Man => GDP-L-Fuc (M01016)
CMP-Pse5Ac7Ac biosynthesis, UDP-GlcNAc => CMP-Pse5Ac7Ac (M01007)
